Aminosugar metabolism in Escherichia coli KTE240
Subsystem of AGORA2 Escherichia coli KTE240, a genome-scale metabolic model of Escherichia coli KTE240, version 2.01. It holds 21 reactions and 36 genes.

1. Hexosaminidase, EC 3.2.1.52
   N,N-diacetylchitobiose + H2O ⇌ 2 N-acetyl-D-glucosamine  (cytosol)
   Genes: WP_000529300.1

2. UDPglucosamine 4-epimerase
   UDP-glucosamine ⇌ UDP-galactosamine  (cytosol)
   Genes: A19A_RS17400 or WP_001265445.1

3. Hexokinase (D-Glucosamine:ATP), EC 2.7.1.1, 2.7.1.8
   ATP + D-Glucosamine → ADP + D-Glucosamine 6-phosphate + H+  (cytosol)
   Genes: A19A_RS11330 or WP_001207098.1

4. Glucosamine-6-Phosphate Deaminase, EC 3.5.99.6
   D-Glucosamine 6-phosphate + H2O → D-Fructose 6-phosphate + Ammonium  (cytosol)
   Genes: WP_000766886.1 or A19A_RS17745 or WP_001237072.1

5. Glutamine-Fructose-6-Phosphate Transaminase, EC 2.6.1.16
   D-Fructose 6-phosphate + L-glutamine → D-Glucosamine 6-phosphate + L-glutamate  (cytosol)
   Genes: 1181782.3.4099.peg

6. Phosphoacetylglucosamine Mutase, EC 5.4.2.3
   N-acetyl-D-glucosamine 6-phosphate(2-) ⇌ N-Acetyl-D-glucosamine 1-phosphate  (cytosol)
   Genes: WP_000090651.1 or WP_000816460.1 or A19A_RS20875

7. UDP-N-Acetylglucosamine Diphosphorylase, EC 2.7.7.23
   N-Acetyl-D-glucosamine 1-phosphate + H+ + UTP → Diphosphate + UDP-N-acetyl-alpha-D-glucosamine(2-)  (cytosol)
   Genes: 1181782.3.4100_5_4.peg

8. UDP-N-acetylglucosamine 2-epimerase, EC 5.1.3.14
   UDP-N-acetyl-alpha-D-glucosamine(2-) ⇌ UDP-N-acetyl-D-mannosamine  (cytosol)
   Genes: A19A_RS03255 or WP_000866674.1 or WP_000723250.1 or A19A_RS07365

9. UDP-N-acetyl-D-mannosamine oxidoreductase, EC 1.1.1.336
   H2O + 2 NAD+ + UDP-N-acetyl-D-mannosamine → 3 H+ + 2 NADH + UDP-N-acetyl-D-mannosaminouronate  (cytosol)
   Genes: A19A_RS03250 or WP_000006614.1

10. UDP-N-acetyl-D-glucosamine 2-epimerase (Hydrolysis), EC 3.2.1.183, 5.1.3.14, 5.1.3.7
   H2O + UDP-N-acetyl-alpha-D-glucosamine(2-) ⇌ N-acetyl-D-mannosamine + H+ + UDP  (cytosol)
   Genes: WP_000866674.1 or WP_000723250.1 or A19A_RS07365 or A19A_RS03255

11. N-acetylneuraminate synthase, EC 2.5.1.56, 4.1.3.19
   N-acetyl-D-mannosamine + H2O + Phosphoenolpyruvate → N-acetylneuraminate + phosphate  (cytosol)
   Genes: (WP_000066003.1 or A19A_RS07355) or WP_001001003.1

12. N-Acetylneuraminate lyase, EC 4.1.3.3
   N-acetylneuraminate → N-acetyl-D-mannosamine + Pyruvate  (cytosol)
   Genes: (A19A_RS06030 or WP_000224714.1) or (A19A_RS06030 or WP_000224714.1)

13. N-Acetyl-D-Mannosamine Kinase, EC 2.7.1.60
   N-acetyl-D-mannosamine + ATP → N-acetyl-D-mannosamine 6-phosphate(2-) + ADP + H+  (cytosol)
   Genes: A19A_RS06045 or WP_000209056.1

14. N-Acetylneuraminate 9-Phosphate Pyruvate-Lyase (Pyruvate-Phosphorylating), EC 2.5.1.57
   N-acetyl-D-mannosamine 6-phosphate(2-) + H2O + Phosphoenolpyruvate → N-Acetylneuraminate 9-phosphate + phosphate  (cytosol)
   Genes: WP_001001003.1

15. N-acetylmannosamine 6-phosphate epimerase, EC 5.1.3.9
   N-acetyl-D-mannosamine 6-phosphate(2-) ⇌ N-acetyl-D-glucosamine 6-phosphate(2-)  (cytosol)
   Genes: A19A_RS06040

16. N-Acetylglucosamine-6-Phosphate Deacetylase, EC 3.5.1.25
   N-acetyl-D-glucosamine 6-phosphate(2-) + H2O → Acetate + D-Glucosamine 6-phosphate  (cytosol)
   Genes: WP_001514002.1 or WP_000271154.1 or A19A_RS17750

17. N-Acetyl-D-mannosamine 6-phosphate hydrolase
   N-acetyl-D-mannosamine + phosphate ⇌ N-acetyl-D-mannosamine 6-phosphate(2-) + H2O  (cytosol)
   Genes: WP_001513821.1

18. CMP Sialic Acid Synthase, EC 2.7.7.43
   N-acetylneuraminate + CTP → CMP-N-acetyl-beta-neuraminate(2-) + Diphosphate  (cytosol)
   Genes: A19A_RS07360

19. UDP-N-Acetylglucosamine 4-Epimerase, EC 5.1.3.7
   UDP-N-acetyl-alpha-D-glucosamine(2-) ⇌ UDP-N-acetyl-D-galactosamine(2-)  (cytosol)
   Genes: A19A_RS17400 or (WP_001265445.1 or A19A_RS17400)

20. UDP-N-acetylglucosamine acyltransferase, EC 2.3.1.129
   (R)-3-Hydroxytetradecanoyl-[acyl-carrier protein] + UDP-N-acetyl-alpha-D-glucosamine(2-) ⇌ acyl carrier protein + UDP-3-O-(3-hydroxytetradecanoyl)-N-acetylglucosamine  (cytosol)
   Genes: WP_000565966.1 or A19A_RS19880

21. UDP-N-acetylglucosamine 1-carboxyvinyltransferase (EC 2.5.1.7)
   Phosphoenolpyruvate + UDP-N-acetyl-alpha-D-glucosamine(2-) ⇌ phosphate + UDP-N-acetyl-3-O-(1-carboxyvinyl)-D-glucosamine  (cytosol)
   Genes: WP_000357259.1 or A19A_RS06175

Genes: WP_000090651.1, WP_000816460.1, A19A_RS20875, WP_001001003.1, WP_000066003.1, A19A_RS07355, A19A_RS06030, WP_000224714.1, WP_001514002.1, WP_000271154.1, A19A_RS17750, WP_000529300.1, A19A_RS06040, A19A_RS06045, WP_000209056.1, WP_001513821.1, A19A_RS07360, A19A_RS17400, WP_001265445.1, WP_000766886.1, A19A_RS17745, WP_001237072.1, 1181782.3.4099.peg, A19A_RS11330, WP_001207098.1, A19A_RS03250, WP_000006614.1, A19A_RS03255, WP_000866674.1, WP_000723250.1, A19A_RS07365, WP_000565966.1, A19A_RS19880, WP_000357259.1, A19A_RS06175, 1181782.3.4100_5_4.peg